One subsystem of output_orthofinder_from_IAI1 (PaulineGHG/aucomana), a genome-scale metabolic model of an organism or community that the file does not name: 7 reactions and 16 genes.

- (S)-dihydroorotate + H2O <-> H+ + N-carbamoyl-L-aspartate in the cytosol. dihydro-orotase, encoded by c1329.
- L-aspartate + carbamoyl phosphate <-> H+ + phosphate + N-carbamoyl-L-aspartate in the cytosol. aspartate carbamoyltransferase, encoded by (c5345) or (c5344).
- L-glutamine + H2O -> L-glutamate + ammonium in the cytosol. GMP synthetase (glutamine aminotransferase), encoded by (c1947) or (c0041) or (c0749) or (c3345) or (c2552) or (c0040) or (c2550) or (c3974) or (c3973) or (c3026).
- orotidine 5'-phosphate + diphosphate <-> 5-phospho-α-D-ribose 1-diphosphate + orotate in the cytosol. orotate phosphoribosyltransferase, encoded by c4466.
- H+ + orotidine 5'-phosphate -> CO2 + UMP in the cytosol. orotidine-5'-phosphate decarboxylase, encoded by c1750.
- 2 ATP + hydrogencarbonate + ammonium -> 2 ADP + phosphate + carbamoyl phosphate + 2 H+ in the cytosol. carbamoyl phosphate synthetase small subunit, glutamine amidotransferase, encoded by (c0040) or (c0041).
- fumarate + (S)-dihydroorotate -> orotate + succinate in the cytosol. dihydro-orotate oxidase, FMN-linked, encoded by c1081.

Subsystem: UMP biosynthesis II